Arginine and proline metabolism in Homo sapiens
Subsystem of blankName (saracardoso/Metabolic_Models), a genome-scale metabolic model of Homo sapiens. It holds 65 reactions and 53 genes.

reaction | equation | compartment | EC | gene rule | PMID
MAR03809 | citrulline + H+ + Pi -> carbamoyl-phosphate + ornithine | mitochondria | 2.1.3.3 | OTC | 12788037, 893420 Closed in the default model.
MAR03807 | AKG + ornithine <-> glutamate + L-glutamate 5-semialdehyde | mitochondria | 2.6.1.13 | OAT | 11465067, 3816496, 6819292
MAR03806 | glutamate + 2 H+ + NADH <-> H2O + L-glutamate 5-semialdehyde + NAD+ | mitochondria | 1.5.1.12 | ALDH4A1 | 1286669, 2211729
MAR03895 | ATP + glutamate -> ADP + glutamyl-5-phosphate | mitochondria | 2.7.2.11 | ALDH18A1 | 10736367, 8761662 Closed in the default model.
MAR03897 | glutamyl-5-phosphate + H+ + NADPH -> L-glutamate 5-semialdehyde + NADP+ + Pi | mitochondria | 1.2.1.41 | ALDH18A1 | 10736367, 8761662 Closed in the default model.
MAR08416 | acetyl-CoA + glutamate -> CoA + H+ + N-acetyl-L-glutamate | mitochondria | - | NAGS | - Closed in the default model.
MAR03816 | arginine + H2O -> ornithine + urea | cytosol | 3.5.3.1 | ARG2 or ARG1 | 12055339, 3583682, 743206, 9144563 Closed in the default model.
MAR04212 | H+ + ornithine -> CO2 + putrescine | cytosol | 4.1.1.17 | ODC1 | 10623504, 15670771, 6853503, 8608396
MAR04075 | putrescine + S-adenosylmethioninamine -> 5-methylthioadenosine + H+ + spermidine | cytosol | 2.5.1.16 | SRM | 2730590, 3109311 Closed in the default model.
MAR05384 | 5-methylthioadenosine + Pi -> adenine + methylthioribose-1p | cytosol | 2.4.2.28 | MTAP | 1903946, 415762, 5378381, 7732755
MAR04077 | S-adenosylmethioninamine + spermidine -> 5-methylthioadenosine + H+ + spermine | cytosol | 2.5.1.16, 2.5.1.22 | SMS or SRM | 2730590, 3109311
MAR06938 | CoA + H+ + N1-acetylspermidine <-> acetyl-CoA + spermidine | cytosol | 2.3.1.57 | SAT1 or SAT2 | 10978316
MAR06940 | CoA + H+ + N8-acetylspermidine <-> acetyl-CoA + spermidine | cytosol | - | - | -
MAR08603 | acetyl-CoA + putrescine -> CoA + H+ + N-acetylputrescine | cytosol | 2.3.1.57 | SAT1 or SAT2 | -
MAR08604 | H2O + N-acetylputrescine + O2 -> H+ + H2O2 + N4-acetylaminobutanal + NH3 | cytosol | 1.4.3.4 | AOC1 or MAOB or AOC3 or AOC2 or MAOA | -
MAR08605 | H2O + N4-acetylaminobutanal + NAD+ -> 4-acetamidobutanoate + 2 H+ + NADH | cytosol | 1.2.1.3 | ALDH3A2 or ALDH2 or ALDH1B1 or ALDH9A1 or ALDH7A1 | -
MAR06965 | dehydrospermidine + H+ + NADH <-> NAD+ + spermidine | cytosol | 2.5.1.46 | DHPS | 9188485, 9188485, 9188485, 9188485
MAR08606 | H2O + O2 + putrescine -> 4-aminobutanal + H+ + H2O2 + NH3 | cytosol | 1.4.3.22 | AOC1 or AOC2 | - Closed in the default model.
MAR08425 | H2O + N-acetylornithine <-> acetate + ornithine | cytosol | 3.5.1.14 | ABHD14A-ACY1 or ACY1 | -
MAR03832 | arginine + H2O -> citrulline + H+ + NH3 | cytosol | 3.5.3.6 | - | - Closed in the default model.
MAR03956 | CO2 + H2O -> H+ + HCO3- | mitochondria | 4.2.1.1 | CA5B or CA5A | -
MAR04073 | H+ + SAM -> CO2 + S-adenosylmethioninamine | cytosol | 4.1.1.50 | AMD1 | 1764068
MAR04190 | arginine + H+ + NADPH + O2 -> H2O + N-(omega)-hydroxyarginine + NADP+ | cytosol | 1.14.13.39 | NOS2 or NOS1 or NOS3 | 11125020, 7515853 Closed in the default model.
MAR03993 | 2 N-(omega)-hydroxyarginine + NADPH + 2 O2 -> 2 citrulline + H+ + 2 H2O + NADP+ + 2 NO | cytosol | 1.14.13.39 | NOS2 or NOS1 or NOS3 | - Closed in the default model.
MAR04191 | arginine + H+ -> agmatine + CO2 | mitochondria | 4.1.1.19 | AZIN2 | 10800966, 14738999 Closed in the default model.
MAR04424 | agmatine + H2O -> putrescine + urea | mitochondria | 3.5.3.11 | AGMAT | 11804860, 14648699 Closed in the default model.
MAR04422 | H+ + ornithine -> CO2 + putrescine | extracellular | 4.1.1.17 | ODC1 | 10623504, 15670771, 6853503, 8608396
MAR04423 | H2O + O2 + putrescine -> 4-aminobutanal + H+ + H2O2 + NH3 | extracellular | 1.4.3.10, 1.4.3.6 | AOC1 or AOC3 or AOC2 | 12072962, 15795708, 17006978, 6403048 Closed in the default model.
MAR04583 | creatine + H+ + SAH <-> guanidinoacetate + SAM | cytosol | 2.1.1.2 | GAMT | 11165387, 12969151, 13192118, 15465786, 8547310
MAR06932 | H2O + O2 + spermine -> H+ + H2O2 + NH3 + spermine monoaldehyde | extracellular | 1.4.3.6, 1.4.3.21, 1.4.3.22 | AOC1 or AOC3 or AOC2 | 7040832, 10047787 Closed in the default model.
MAR06935 | H2O + O2 + spermine monoaldehyde -> H+ + H2O2 + NH3 + spermine dialdehyde | extracellular | 1.4.3.6, 1.4.3.21, 1.4.3.22 | AOC1 or AOC3 or AOC2 | 10047787, 7040832 Closed in the default model.
MAR06942 | H2O + O2 + spermidine -> H+ + H2O2 + NH3 + spermidine monoaldehyde 1 | extracellular | 1.4.3.6, 1.4.3.21, 1.4.3.22 | AOC1 or AOC3 or AOC2 | 10047787, 7040832 Closed in the default model.
MAR06948 | H2O + O2 + spermidine monoaldehyde 1 -> H+ + H2O2 + NH3 + spermidine dialdehyde | extracellular | 1.4.3.6, 1.4.3.21, 1.4.3.22 | AOC1 or AOC3 or AOC2 | 7040832, 10047787 Closed in the default model.
MAR06945 | H2O + O2 + spermidine -> H+ + H2O2 + NH3 + spermidine monoaldehyde 2 | extracellular | 1.4.3.6, 1.4.3.21, 1.4.3.22 | AOC1 or AOC3 or AOC2 | 7040832, 10047787 Closed in the default model.
MAR06951 | H2O + O2 + spermidine monoaldehyde 2 -> H+ + H2O2 + NH3 + spermidine dialdehyde | extracellular | 1.4.3.6, 1.4.3.21, 1.4.3.22 | AOC1 or AOC3 or AOC2 | 10047787, 7040832 Closed in the default model.
MAR06966 | 1,3-diaminopropane + 1-pyrroline <-> dehydrospermidine | cytosol | 2.5.1.46 | DHPS | 9188485, 9188485, 9188485, 9188485
MAR08426 | arginine + H2O -> ornithine + urea | mitochondria | 3.5.3.1 | ARG2 or ARG1 | -
MAR08427 | ADP + creatine-phosphate + H+ -> ATP + creatine | mitochondria | 2.7.3.2 | CKM or CKMT2 or CKB or CKMT1A or CKMT1B | - Closed in the default model.
MAR08431 | creatine-phosphate -> creatinine + Pi | cytosol | - | - | -
MAR08432 | FAD + sarcosine + THF -> 5,10-methylene-THF + FADH2 + glycine | mitochondria | 1.5.8.3 | SARDH | - Closed in the default model.
2, 3-Diketo-5-Methylthio-1-Phosphopentane Degradation Reaction | 2,3-diketo-5-methylthiopentyl-1-phosphate + H2O + O2 -> 4-methylthio-2-oxobutanoic acid + formate + 2 H+ + Pi | cytosol | - | - | 2543672 Closed in the default model.
MAR08607 | 4-methylthio-2-oxobutanoic acid + glutamine + 2 H+ -> glutamate + methionine | cytosol | - | - | -
L-Arginine, NADPH:Oxygen Oxidoreductase (Nitric-Oxide-Forming) | arginine + 2 NADPH + 2 O2 -> citrulline + 2 H2O + 2 NADP+ + NO | cytosol | 1.14.13.39 | NOS2 or NOS1 or NOS3 | 11125020, 7515853
MAR03819 | 1-pyrroline-5-carboxylate + H+ + H2O -> L-glutamate 5-semialdehyde | cytosol | 1.5.1.12 | ALDH4A1 | - Closed in the default model.
MAR03820 | 1-pyrroline-5-carboxylate + H+ + H2O -> L-glutamate 5-semialdehyde | mitochondria | 1.5.1.12 | ALDH4A1 | 1286669, 2211729, 8621661 Closed in the default model.
MAR03833 | 1-pyrroline-5-carboxylate + 2 H+ + NADPH -> NADP+ + proline | cytosol | 1.5.1.2 | PYCR3 or PYCR2 or PYCR1 or LEFTY1 | 12514185, 2722838, 3768405, 6250440 Closed in the default model.
MAR04776 | AKG + O2 + proline -> CO2 + succinate + trans-4-hydroxy-L-proline | cytosol | 1.14.11.2 | P4HA2 or P4HA1 or P4HA3 | - Closed in the default model.
MAR04778 | NAD+ + trans-4-hydroxy-L-proline -> 2 H+ + L-1-pyrroline-3-hydroxy-5-carboxylate + NADH | cytosol | 1.5.1.2 | PYCR3 or PYCR2 or PYCR1 or LEFTY1 | 12514185, 3768405, 6250440, 675382 Closed in the default model.
MAR04780 | NADP+ + trans-4-hydroxy-L-proline -> 2 H+ + L-1-pyrroline-3-hydroxy-5-carboxylate + NADPH | cytosol | 1.5.1.2 | PYCR3 or PYCR2 or PYCR1 or LEFTY1 | 12514185, 3768405, 6250440, 675382 Closed in the default model.
MAR08610 | FAD + proline -> 1-pyrroline-5-carboxylate + FADH2 + H+ | cytosol | 1.5.99.8 | PRODH2 | - Closed in the default model.
MAR03835 | 1-pyrroline-5-carboxylate + 2 H+ + NADH -> NAD+ + proline | cytosol | 1.5.1.2 | PYCR3 or PYCR2 or PYCR1 or LEFTY1 | 12376638, 12514185, 16730026, 3768405, 6250440, 9003320 Closed in the default model.
MAR03837 | 1-pyrroline-5-carboxylate + 2 H+ + NADH -> NAD+ + proline | mitochondria | 1.5.1.2 | PYCR3 or PYCR2 or PYCR1 or LEFTY1 | - Closed in the default model.
MAR04777 | AKG + O2 + proline -> CO2 + succinate + trans-4-hydroxy-L-proline | mitochondria | 1.14.11.2 | P4HA2 or P4HA1 or P4HA3 | - Closed in the default model.
MAR04779 | NAD+ + trans-4-hydroxy-L-proline -> 2 H+ + L-1-pyrroline-3-hydroxy-5-carboxylate + NADH | mitochondria | 1.5.1.2 | PYCR3 or PYCR2 or PYCR1 or LEFTY1 | 12514185, 3768405, 6250440, 675382
MAR04784 | 2 H2O + L-1-pyrroline-3-hydroxy-5-carboxylate + NAD+ -> H+ + L-erythro-4-hydroxyglutamate + NADH | mitochondria | 1.5.1.12 | ALDH4A1 | 1286669, 15535970, 2211729
MAR04786 | AKG + L-erythro-4-hydroxyglutamate -> 4-hydroxy-2-oxoglutarate + glutamate | mitochondria | 2.6.1.1, 2.6.1.23 | GOT1 or GOT2 | -
MAR04787 | 4-hydroxy-2-oxoglutarate -> glyoxalate + pyruvate | mitochondria | 4.1.3.16 | HOGA1 | -
MAR08097 | 2 H+ + L-erythro-4-hydroxyglutamate + NADH -> H2O + L-4-hydroxyglutamate semialdehyde + NAD+ | mitochondria | 1.5.1.12 | ALDH4A1 | - Closed in the default model.
MAR08098 | L-erythro-4-hydroxyglutamate + OAA -> 4-hydroxy-2-oxoglutarate + aspartate | mitochondria | 2.6.1.21 | GOT2 | -
MAR04785 | 2 H2O + L-1-pyrroline-3-hydroxy-5-carboxylate + NADP+ -> H+ + L-erythro-4-hydroxyglutamate + NADPH | mitochondria | 1.5.1.12 | ALDH4A1 | 1286669, 2211729 Closed in the default model.
MAR08096 | H+ + H2O + L-1-pyrroline-3-hydroxy-5-carboxylate -> L-4-hydroxyglutamate semialdehyde | mitochondria | 1.5.1.12 | ALDH4A1 | - Closed in the default model.
MAR04781 | NADP+ + trans-4-hydroxy-L-proline -> 2 H+ + L-1-pyrroline-3-hydroxy-5-carboxylate + NADPH | mitochondria | 1.5.1.2 | PYCR3 or PYCR2 or PYCR1 or LEFTY1 | 12514185, 3768405, 6250440, 675382 Closed in the default model.
MAR08611 | FAD + proline -> 1-pyrroline-5-carboxylate + FADH2 + H+ | mitochondria | 1.5.99.8 | PRODH or PRODH2 | - Closed in the default model.
MAR03838 | 1-pyrroline-5-carboxylate + H+ + ubiquinol -> proline + ubiquinone | mitochondria | 1.5.99.8 | PRODH or PRODH2 | 18506409 Closed in the default model.
MAR08609 | 1-pyrroline-5-carboxylate + 2 H+ + NADPH -> NADP+ + proline | mitochondria | 1.5.1.2 | PYCR3 or PYCR2 or PYCR1 or LEFTY1 | - Closed in the default model.

Genes: ALDH4A1, OAT, OTC, ARG2, ARG1, PYCR3, PYCR2, PYCR1, LEFTY1, PRODH, PRODH2, ALDH18A1, CA5B, CA5A, NOS2, NOS1, NOS3, AMD1, SRM, SMS, AZIN2, ODC1, AOC1, AOC3, AOC2, AGMAT, GAMT, P4HA2, P4HA1, P4HA3, GOT1, GOT2, HOGA1, MTAP, SAT1, SAT2, DHPS, NAGS, ABHD14A-ACY1, ACY1, CKM, CKMT2, CKB, CKMT1A, CKMT1B, SARDH, MAOB, MAOA, ALDH3A2, ALDH2, ALDH1B1, ALDH9A1, ALDH7A1